One subsystem of 470565.129 (emmamglass/ProbioticsAndWomensHealth), a genome-scale metabolic model of Prevotella histicola: 13 reactions and 16 genes.
The model file names no subsystems; reactions are grouped by the subsystem or pathway that their identifiers have in BiGG, VMH, KEGG or MetaCyc, so a group may be only a fragment of its pathway.
The model names genes by KEGG entries, such as pdn:HMPREF9137_0320. These are probably homologs, not this organism's own genes.

reaction | equation | compartment | EC | gene rule | PMID
Udp-2,3-Diacylglucosamine Pyrophosphatase | UDP-2,3-bis(3-hydroxytetradecanoyl)glucosamine + H2O => Lipid X + 2 H+ + UMP | cytosol | 3.6.1.54 | pdn:HMPREF9137_0320 | -
Udp-2,3-Bis(3-Hydroxytetradecanoyl)Glucosamine:2,3-Bis-(3-Hydroxytetradecanoyl)-Alpha-D-Glucosaminyl-1-Phosphate 2,3-Bis(3-Hydroxytetradecanoyl)-Glucosaminyltransferase | UDP-2,3-bis(3-hydroxytetradecanoyl)glucosamine + Lipid X <=> Lipid A disaccharide + UDP | cytosol | 2.4.1.182 | pfus:ADJ77_00855 or bacc:BRDCF_p905 | -
Lipid-A 4'-Kinase | Lipid A disaccharide + ATP <=> ADP + H+ + Lipid IV(A) | cytosol | 2.7.1.130 | pfus:ADJ77_02905 | -
Cmp-3-Deoxy-D-Manno-Oct-2-Ulosonate:Lipid Iva 3-Deoxy-D-Manno-Oct-2-Ulosonate Transferase | Lipid IV(A) + CMP-KDO <=> KDO-lipid IV(A) + CMP + H+ | cytosol | 2.4.99.12 | pfus:ADJ77_04995 | -
Cmp-3-Deoxy-D-Manno-Oct-2-Ulosonate:(Kdo)-Lipid Iva 3-Deoxy-D-Manno-Oct-2-Ulosonate Transferase | KDO-lipid IV(A) + CMP-KDO <=> kdo2-lipid iva + CMP + H+ | cytosol | 2.4.99.13 | pfus:ADJ77_04995 | -
LAUROYLACYLTRAN-RXN | kdo2-lipid iva + Dodecanoyl-ACP <=> Lauroyl-KDO2-lipid IV(A) + ACP | cytosol | 2.3.1.-, 2.3.1.241 | pmz:HMPREF0659_A6393 or gur:Gura_3613 | -
Endotoxin Synthesis (myristoyl transferase) | kdo2-lipid a + ACP <=> Lauroyl-KDO2-lipid IV(A) + Myristoyl-ACP | cytosol | 2.3.1.- | btrh:F543_17070 | -
(R)-3-Hydroxytetradecanoly-[Acyl-Carrier-Protein]:Udp-N-Acetyl-Glucosamine 3-O-(3-Hydroxytetradecanoyl)Transferase | UDP-N-acetylglucosamine + H+ + HMA <=> UDP-3-O-(beta-hydroxymyristoyl)-N-acetylglucosamine + ACP | cytosol | 2.3.1.129 | pfus:ADJ77_02410 or pmz:HMPREF0659_A5478 | -
LpxC deacetylase | H2O + UDP-3-O-(beta-hydroxymyristoyl)-N-acetylglucosamine <=> UDP-3-O-(beta-hydroxymyristoyl)-D-glucosamine + Acetate | cytosol | 3.5.1.108 | pmz:HMPREF0659_A5822 | -
(3R)-3-Hydroxymyristoyl-[Acyl-Carrier Protein]:Udp-3-O-[(3R)-3-Hydroxymyristoyl]-Alpha-D-Glucosamine N-Acetyltransferase | UDP-2,3-bis(3-hydroxytetradecanoyl)glucosamine + ACP <=> UDP-3-O-(beta-hydroxymyristoyl)-D-glucosamine + HMA | cytosol | 2.3.1.191 | pfus:ADJ77_02420 | -
2-Dehydro-3-deoxy-D-octonate-8-phosphate | H2O + Phosphoenolpyruvate + D-Arabinose5-phosphate => Phosphate + 3-Deoxy-D-manno-octulosonate8-phosphate | cytosol | 2.5.1.55, 4.1.2.16 | pmz:HMPREF0659_A5656 | -
3-Deoxy-Manno-Octulosonate-8-Phosphatase | 3-Deoxy-D-manno-octulosonate8-phosphate + H2O => Phosphate + KDO | cytosol | 3.1.3.45 | pje:CRM71_10990 | -
CTP:3-deoxy-D-manno-octulosonate cytidylyltransferase | KDO + CTP => CMP-KDO + PPi + H+ | cytosol | 2.7.7.38 | pdn:HMPREF9137_2340 or lyj:FKV23_08795 | -

Genes: pmz:HMPREF0659_A6393, gur:Gura_3613, pdn:HMPREF9137_2340, lyj:FKV23_08795, pfus:ADJ77_02410, pmz:HMPREF0659_A5478, pfus:ADJ77_04995, pmz:HMPREF0659_A5822, btrh:F543_17070, pfus:ADJ77_02905, pje:CRM71_10990, pdn:HMPREF9137_0320, pfus:ADJ77_00855, bacc:BRDCF_p905, pmz:HMPREF0659_A5656, pfus:ADJ77_02420

Subsystem: Lipopolysaccharide biosynthesis